coenzyme B biosynthesis in Turicimonas muris
Subsystem of YL45 (AGStecher/OMM12-Resource), a genome-scale metabolic model of Turicimonas muris. It holds 5 reactions and 1 gene.

- H+ + CoA + Homocitrate <=> H2O + 2-Oxoglutarate + Acetyl-CoA in the cytosol. acetyl-CoA:2-oxoglutarate C-acetyltransferase (thioester-hydrolysing, carboxymethyl forming) (EC 2.3.3.14, 4.1.3.21), no gene assigned. MetaNetX MNXR106445.
- NAD + Isocitrate => CO2 + NADH + 2-Oxoglutarate in the cytosol. Isocitrate:NAD+ oxidoreductase (decarboxylating) (EC 1.1.1.87, 1.1.1.286), encoded by QQQ96736_1. KEGG R00709; MetaNetX MNXR100782.
- NAD + Homoisocitrate => CO2 + NADH + 2-Oxoadipate in the cytosol. (1R,2S)-1-hydroxybutane-1,2,4-tricarboxylate:NAD+ oxidoreductase (decarboxylating) (EC 1.1.1.87, 1.1.1.286), encoded by QQQ96736_1. KEGG R01934; MetaNetX MNXR107239.
- NAD + D-threo-Isocitric acid => CO2 + NADH + 2-Oxoglutarate in the cytosol. Isocitrate:NAD+ oxidoreductase (decarboxylating) (EC 1.1.1.87, 1.1.1.286), encoded by QQQ96736_1.
- NAD + D-erythro-Isocitric acid => CO2 + NADH + 2-Oxoglutarate in the cytosol. Isocitrate:NAD+ oxidoreductase (decarboxylating) (EC 1.1.1.87, 1.1.1.286), encoded by QQQ96736_1.